One subsystem of Path2Models BMID000000142787, a genome-scale metabolic model of Listeria monocytogenes serotype 4a (strain L99): 11 reactions and 11 genes.
The model assigns no subsystems; reactions are grouped by the KEGG pathway of their KEGG reaction, so a group may be only a fragment of its pathway. Arrows are two-way because the pipeline did not curate directions.

reaction | equation | compartment | EC | gene rule | PMID
isocitrate hydro-lyase (cis-aconitate-forming) | H2O + cis-aconitate(3-) <-> isocitrate(3-) | intracellular | 4.2.1.3 | lmo4a_1701 | -
citrate hydro-lyase (cis-aconitate-forming) | H2O + cis-aconitate(3-) <-> citrate | intracellular | 4.2.1.3, 4.2.1.4 | lmo4a_1701 | -
acetyl-CoA:oxaloacetate C-acetyltransferase (thioester-hydrolysing) | H2O + acetyl-CoA(4-) + oxaloacetate <-> H(+) + CoA + citrate | intracellular | 2.3.3.1, 2.3.3.3, 4.1.3.7 | lmo4a_1623 | -
Acetyl-CoA:acetyl-CoA C-acetyltransferase | CoA + acetoacetyl-CoA(4-) <-> 2 acetyl-CoA(4-) | intracellular | 2.3.1.16, 2.3.1.9 | lmo4a_1472 | -
L-Glutamate:ammonia ligase (ADP-forming) | H(+) + L-glutamine zwitterion + ADP + phosphate <-> NH4(+) + ATP + L-glutamate | intracellular | 6.3.1.2 | lmo4a_1355 | -
glycine synthase | glycine + (6S)-5,6,7,8-tetrahydrofolate + NAD(+) <-> NADH(2-) + CO(2) + NH4(+) + (6R)-5,10-methylenetetrahydrofolate | intracellular | 1.4.4.2, 1.8.1.4, 2.1.2.10 | lmo4a_2426 or lmo4a_1404 | -
Formate:NAD+ oxidoreductase | formate + NAD(+) <-> NADH(2-) + CO(2) | intracellular | 1.2.1.2 | lmo4a_2589 | -
5,10-Methylenetetrahydrofolate:glycine hydroxymethyltransferase | (6R)-5,10-methylenetetrahydrofolate + H2O + glycine <-> L-serine + (6S)-5,6,7,8-tetrahydrofolate | intracellular | 2.1.2.1 | lmo4a_2541 or lmo4a_1404 | -
L-Serine:glyoxylate aminotransferase | L-serine + glyoxylate <-> glycine + 3-hydroxypyruvate | intracellular | 2.6.1.45 | lmo4a_2541 | -
ATP:(R)-glycerate 3-phosphotransferase | H(+) + 3-phospho-D-glycerate + ADP <-> D-glycerate + ATP | intracellular | 2.7.1.31 | lmo4a_2799 or lmo4a_2898 | -
hydrogen-peroxide:hydrogen-peroxide oxidoreductase | 2 H2O + dioxygen <-> 2 hydrogen peroxide | intracellular | 1.11.1.21, 1.11.1.6 | lmo4a_2851 | -

Subsystem: Glyoxylate and dicarboxylate metabolism